De Novo Triacylglycerol Biosynthesis TG(i-20:0/12:0/i-22:0) (SMP0111029, PW112072)

Organism: Bos taurus
Category: Metabolic

Summary:
A triglyceride (TG, triacylglycerol, TAG, or triacylglyceride) is an ester derived from glycerol and three fatty acids. Triglycerides are the main constituents of body fat in humans and other animals, as well as vegetable fat. They are also present in the blood to enable the bidirectional transference of adipose fat and blood glucose from the liver, and are a major component of human skin oils (Wikipedia). De novo biosynthesis of triglycerides is also known as the phosphatidic acid pathway, and it is mainly associated with the liver and adipose tissue. All membrane-localized enzymes are coloured dark green in the image. First, dihydroxyacetone phosphate (or glycerone phosphate) from glycolysis is used by the cytosolic enzyme glycerol-3-phosphate dehydrogenase [NAD(+)] to synthesize sn-glycerol 3-phosphate. Second, the mitochondrial outer membrane enzyme glycerol-3-phosphate acyltransferase esterifies an acyl-group to the sn-1 position of sn-glycerol 3-phosphate to form 1-acyl-sn-glycerol 3-phosphate (lysophosphatidic acid or LPA). The next three steps are localized to the endoplasmic reticulum membrane. The enzyme 1-acyl-sn-glycerol-3-phosphate acyltransferase converts LPA into phosphatidic acid (1,2-diacyl-sn-glycerol 3-phosphate) by esterifying an acyl-group to the sn-2 position of the glycerol backbone. Next, magnesium-dependent phosphatidate phosphatase catalyzes the conversion of phosphatidic acid into diacylglycerol. Last, the enzyme diacylglycerol O-acyltransferase synthesizes triacylglycerol from diacylglycerol and a fatty acyl-CoA.

Proteins:
Glycerol-3-phosphate dehydrogenase [NAD(+)], cytoplasmic (GPD1, Q5EA88); Dihydroxyacetone phosphate acyltransferase (GNPAT, A4IF87); Lipin 1 (LPIN1, E1BPE8); Diacylglycerol O-acyltransferase 1 (DGAT1, Q8MK44); 1-acyl-sn-glycerol-3-phosphate acyltransferase alpha (AGPAT1, Q95JH2)

Metabolites:
Coenzyme A; DG(i-20:0/12:0/0:0); Dihydroxyacetone phosphate; Glycerol 3-phosphate; Hydrogen Ion; Isodocosanoyl-CoA; Isoeicosanoyl-CoA; LPA(i-20:0/0:0); Lauroyl-CoA; NAD; NADH; PA(i-20:0/12:0); Phosphate; TG(i-20:0/12:0/i-22:0); Water

Reactions:
1. NADH + Dihydroxyacetone phosphate + Hydrogen Ion => NAD + Glycerol 3-phosphate; catalysed by Glycerol-3-phosphate dehydrogenase [NAD(+)], cytoplasmic (GPD1)
2. Isoeicosanoyl-CoA + Glycerol 3-phosphate => Coenzyme A + LPA(i-20:0/0:0); catalysed by Dihydroxyacetone phosphate acyltransferase (GNPAT)
3. Transport: LPA(i-20:0/0:0) [Mitochondrial Outer Membrane] => LPA(i-20:0/0:0) [Endoplasmic Reticulum Membrane]
4. LPA(i-20:0/0:0) + Lauroyl-CoA => Coenzyme A + PA(i-20:0/12:0); catalysed by 1-acyl-sn-glycerol-3-phosphate acyltransferase alpha (AGPAT1)
5. Water + PA(i-20:0/12:0) => DG(i-20:0/12:0/0:0) + Phosphate; catalysed by Lipin 1 (LPIN1)
6. DG(i-20:0/12:0/0:0) + Isodocosanoyl-CoA => Coenzyme A + TG(i-20:0/12:0/i-22:0); catalysed by Diacylglycerol O-acyltransferase 1 (DGAT1)

Linked pathways:
Glycolysis via Dihydroxyacetone phosphate